1496.897 (emmamglass/PATHGENN): Pentose phosphate pathway
Organism: Clostridioides difficile
16 reactions and 33 genes.
The model file names no subsystems; reactions are grouped by the subsystem or pathway that their identifiers have in BiGG, VMH, KEGG or MetaCyc, so a group may be only a fragment of its pathway.
Gene identifiers with a prefix, such as pvl:AOB99_08105, appear to be sequence matches in KEGG and can belong to other species.

1. Ribokinase, EC 2.7.1.15
   D-Ribose + ATP <-> ADP + H+ + ribose-5-phosphate  (cytosol)
   Genes: pvl:AOB99_08105 or mbj:KQ51_01759 or cdf:CD630_02990

2. 5-phosphoribose isomerase, EC 5.3.1.6
   ribose-5-phosphate <-> D-Ribulose5-phosphate  (cytosol)
   Genes: hor:Hore_17930 or cdf:CD630_34800 or cdf:CD630_23200

3. Phosphogluconate Dehydrogenase (Decarboxylating), EC 1.1.1.351, 1.1.1.44
   6-Phospho-D-gluconate + NADP <-> NADPH + CO2 + D-Ribulose5-phosphate  (cytosol)
   Genes: snu:SPNA45_01674 or mkr:MKOR_00050

4. Erythrose-4-Phosphate Epimerase, EC 5.1.3.1
   D-Ribulose5-phosphate <-> D-Xylulose5-phosphate  (cytosol)
   Genes: cdf:CD630_25750 or cdf:CD630_23190 or ciu:G4D55_19145

5. Transketolase, EC 2.2.1.1
   D-Xylulose5-phosphate + alpha-D-Ribose 5-phosphate <-> Glyceraldehyde3-phosphate + Sedoheptulose7-phosphate  (cytosol)
   Genes: rfa:A3L23_04943 or cdf:CD630_34600 or cdf:CD630_23210 or apv:Apar_0129 or cdf:CD630_23220 or cdf:CD630_34590

6. Transaldolase, EC 2.2.1.2
   Glyceraldehyde3-phosphate + Sedoheptulose7-phosphate <-> D-Erythrose4-phosphate + D-fructose-6-phosphate  (cytosol)
   Genes: pbq:C3V37_00130 or jeh:EJN90_09355 or cdf:CD630_23290

7. D-Fructose 6-phosphate:D-glyceraldehyde-3-phosphate glycolaldehyde transferase, EC 2.2.1.1
   D-Xylulose5-phosphate + D-Erythrose4-phosphate <-> Glyceraldehyde3-phosphate + 6-O-phosphonato-beta-D-fructofuranose  (cytosol)
   Genes: rfa:A3L23_04943 or cdf:CD630_34600 or cdf:CD630_23210 or apv:Apar_0129 or cdf:CD630_23220 or cdf:CD630_34590

8. 2-Dehydro-3-Deoxy-D-Gluconate-6-Phosphate D-Glyceraldehyde-3-Phosphate-Lyase, EC 4.1.2.-, 4.1.2.14
   2-Keto-3-deoxy-6-phosphogluconate <-> Pyruvate + Glyceraldehyde3-phosphate  (cytosol)
   Genes: str:Sterm_0677 or cdf:CD630_36260

9. 2-Deoxy-D-Ribose-5-Phosphate Acetaldehyde-Lyase (D-Glyceraldehyde-3-Phosphate-Forming), EC 4.1.2.4
   deoxyribose-5-phosphate <-> Acetaldehyde + Glyceraldehyde3-phosphate  (cytosol)
   Genes: cdf:CD630_15020

10. D-Arabino-Hex-3-Ulose-6-Phosphate Isomerase, EC 5.3.1.27
   D-arabino-6-Phospho-hex-3-ulose <-> 6-O-phosphonato-beta-D-fructofuranose  (cytosol)
   Genes: ast:Asulf_00165 or mfv:Mfer_1158

11. 5-phosphoribose pyrophosphorylase, EC 2.7.6.1
   ATP + ribose-5-phosphate <-> AMP + H+ + PRPP  (cytosol)
   Genes: cdf:CD630_35140

12. Phosphoglucomutase, EC 5.4.2.2, 5.4.2.7
   Ribose 1-phosphate <-> alpha-D-Ribose 5-phosphate  (cytosol)
   Genes: salx:SALLE_v1c03860 or cdf:CD630_27800 or cdc:CD196_1083 or cdf:CD630_15770

13. ATP:2-dehydro-3-deoxy-D-gluconate 6-phosphotransferase, EC 2.7.1.45
   ATP + 2-keto-3-deoxygluconate <-> 2-Dehydro-3-deoxy-D-galactonate 6-phosphate + ADP + H+  (cytosol)
   Genes: cdf:CD630_36400

14. ATP:(R)-glycerate 2-phosphotransferase, EC 2.7.1.-, 2.7.1.165, 2.7.1.31
   ATP + Glycerate <-> ADP + H+ + 2-Phospho-D-glycerate  (cytosol)
   Genes: caer:CSV91_07250 or cdc:CD196_2876

15. 2-Deoxy-D-ribose 1-phosphate 1,5-phosphomutase, EC 5.4.2.7
   deoxyribose-1-phosphate <-> deoxyribose-5-phosphate  (cytosol)
   Genes: cdc:CD196_1083

16. Deoxyribokinase, EC 2.7.1.15
   deoxyribose-5-phosphate + ADP + H+ <-> Thyminose + ATP  (cytosol)
   Genes: pvl:AOB99_08105 or mbj:KQ51_01759 or cdf:CD630_02990